Pathway: Monobactam biosynthesis - Marinobacter sp. CP1
KEGG pathway mari00261
Organism: Marinobacter sp. CP1 (Prokaryotes > Bacteria > other Gammaproteobacteria > Marinobacter)
Derived from the reference map by orthology, which does not show that the pathway is active here.
Only part of this genome's gene assignments is listed here.
Class: Metabolism > Biosynthesis of other secondary metabolites

Monobactams are beta-lactam antibiotics containing a monocyclic beta-lactam nucleus, which is structurally different from penicillin and cephalosporin core structures with another fused ring. This diagram shows biosynthesis of nocardicin A, a naturally occurring monobactam, via the pentapeptide formed by condensation of L-4-hydroxyphenylglycine (L-pHPG), L-arginine and L-serine. Other naturally occurring monobactams are also shown but the biosynthetic pathway is not yet fully characterized. Sulfazecin and other 3-aminomonobactamic acid derivatives are derived from serine or threonine, and tabtoxinine-beta-lactam is a phytotoxin. Aztreonam, a synthetic monobactam originally isolated as SQ 26,180 from Chromobacterium violaceum, is the first clinically used monobactam.

Reactions:
  L-Aspartate => 4-Phospho-L-aspartate. ATP + L-Aspartate <=> ADP + 4-Phospho-L-aspartate (R00480, EC 2.7.2.4). Catalysed by aspartate kinase: ACP86_10005, ACP86_17605.
  Sulfate => Adenylyl sulfate. ATP + Sulfate <=> Diphosphate + Adenylyl sulfate (R00529, EC 2.7.7.4). Catalysed by sulfate adenylyltransferase subunit 1: ACP86_02260, ACP86_02680; sulfate adenylyltransferase subunit 2: ACP86_02265, ACP86_02675.
  Pyruvate + L-Aspartate 4-semialdehyde => (2S,4S)-4-Hydroxy-2,3,4,5-tetrahydrodipicolinate. L-Aspartate 4-semialdehyde + Pyruvate <=> (2S,4S)-4-Hydroxy-2,3,4,5-tetrahydrodipicolinate + H2O (R10147, EC 4.3.3.7). Catalysed by 4-hydroxy-tetrahydrodipicolinate synthase: ACP86_00275.
  (2S,4S)-4-Hydroxy-2,3,4,5-tetrahydrodipicolinate => 2,3,4,5-Tetrahydrodipicolinate. 2,3,4,5-Tetrahydrodipicolinate + NAD+ + H2O <=> (2S,4S)-4-Hydroxy-2,3,4,5-tetrahydrodipicolinate + NADH + H+ (R04198, EC 1.17.1.8). Catalysed by 4-hydroxy-tetrahydrodipicolinate reductase: ACP86_05900.
  (2S,4S)-4-Hydroxy-2,3,4,5-tetrahydrodipicolinate => 2,3,4,5-Tetrahydrodipicolinate. 2,3,4,5-Tetrahydrodipicolinate + NADP+ + H2O <=> (2S,4S)-4-Hydroxy-2,3,4,5-tetrahydrodipicolinate + NADPH + H+ (R04199, EC 1.17.1.8). Catalysed by 4-hydroxy-tetrahydrodipicolinate reductase: ACP86_05900.

Other genes on the map:
  ACP86_21540: aspartate-semialdehyde dehydrogenase [K00133; EC 1.2.1.11]
